# Sulfur cycle - Mycobacteroides stephanolepidis
KEGG pathway mste01320
Organism: Mycobacteroides stephanolepidis (Prokaryotes > Bacteria > Actinomycetota > Mycobacteroides)
Genes are placed on KEGG's reference pathway by orthology. The organism may not use every step.
Class: Pathway map

Sulfur is one of the six most common chemical elements CHNOPS that constitute living organisms. This map shows a biogeochemical cycle of sulfur compounds and how different microorganisms are responsible for chemical transformations under different environments including atmospheric, hydrospheric and lithospheric environments. Details of chemical reactions and responsible enzymes are shown in map00920 for Sulfur metabolism. Here chemical transformations are represented by KEGG modules, including sulfur reduction from elemental sulfur to hydrogen sulfide by sulfur-reducing bacteria and archaea, sulfide oxidation from hydrogen sulfide to elemental sulfur by sulfur-oxidizing phototrophs, sulfur oxidataion from thiosulfate to sulfate by sulfur-oxidizing chemotrophs, dissimilatory sulfate reduction by sulfate-reducing bacteria and archaea, and assimilatory sulfate reduction by both prokaryotes and eukaryotes excluding animals.

Assimilatory sulfate reduction, sulfate => H2S (module M00176, complete in this genome):
Step 1: Sulfate => Adenylyl sulfate. ATP + Sulfate <=> Diphosphate + Adenylyl sulfate (R00529, EC 2.7.7.4). Catalysed by bifunctional enzyme CysN/CysC: MSTE_01536, MSTE_04359; sulfate adenylyltransferase subunit 1: MSTE_01659; sulfate adenylyltransferase subunit 2: MSTE_01537, MSTE_01660, MSTE_04358.
Step 2: Adenylyl sulfate => 3'-Phosphoadenylyl sulfate. ATP + Adenylyl sulfate <=> ADP + 3'-Phosphoadenylyl sulfate (R00509, EC 2.7.1.25). Catalysed by bifunctional enzyme CysN/CysC: MSTE_01536, MSTE_04359.
Step 3: 3'-Phosphoadenylyl sulfate => Sulfite. Thioredoxin + 3'-Phosphoadenylyl sulfate <=> Thioredoxin disulfide + Sulfite + Adenosine 3',5'-bisphosphate (R02021, EC 1.8.4.8). Catalysed by phosphoadenosine phosphosulfate reductase: cysH (MSTE_01661).
Step 4: Sulfite => Hydrogen sulfide. Hydrogen sulfide + 3 NADP+ + 3 H2O <=> Sulfite + 3 NADPH + 3 H+ (R00858, EC 1.8.1.2). Catalysed by sulfite reductase (NADPH) flavoprotein alpha-component: MSTE_02373, MSTE_02428, MSTE_02434, MSTE_02463. Alternatively: Hydrogen sulfide + 6 Oxidized ferredoxin + 3 H2O <=> Sulfite + 6 Reduced ferredoxin + 6 H+ (R00859, EC 1.8.7.1). Catalysed by sulfite reductase (ferredoxin): MSTE_01662.

Further reactions:
* Hydrogen sulfide => L-Cysteine. O-Acetyl-L-serine + Hydrogen sulfide <=> L-Cysteine + Acetate (R00897, EC 2.5.1.47). Catalysed by cysteine synthase: MSTE_00365.

Modules complete in this genome:
* Assimilatory sulfate reduction, sulfate => H2S (M00176)
